EMBL GEMs Mycoplasma columbinum ATCC 29257: genome-scale metabolic model of Mycoplasma columbinum ATCC 29257
Built automatically with CarveMe from the RefSeq genome (Machado et al. 2018, PMID 30192979).

The model has 543 reactions, 469 metabolites and 85 genes. Metabolites by compartment: cytosol 321, extracellular space 78, periplasm 70.
The model file names no subsystems; reactions are grouped by the subsystem or pathway that their identifiers have in BiGG, VMH, KEGG or MetaCyc, so a group may be only a fragment of its pathway.

Subsystems (reactions, genes):
- Glycerophospholipid metabolism: 79, 6
- Exchange and demand reactions: 78, 0
- Nucleotide Salvage Pathway: 51, 16
- Transport, Inner Membrane: 44, 4
- Transport: 43, 7
- Cofactor and Prosthetic Group Biosynthesis: 30, 9
- Transport, extracellular: 25, 3
- Alternate Carbon Metabolism: 24, 10
- Glycolysis / Gluconeogenesis: 12, 14
- Cell Envelope Biosynthesis: 11, 0
- Inorganic Ion Transport and Metabolism: 11, 1
- Transport, Outer Membrane Porin: 10, 0
- Folate Metabolism: 8, 3
- Arginine and proline metabolism: 7, 2
- Pentose phosphate pathway: 7, 3
- Methionine Metabolism: 6, 4
- Reactions with no subsystem: 5, 1
- Purine and Pyrimidine Biosynthesis: 4, 2
- Transport, Outer Membrane: 4, 0
- Membrane Lipid Metabolism: 3, 0
- Pyruvate metabolism: 3, 3
- Nucleotide Metabolism: 3, 2
- Cysteine Metabolism: 3, 2
- Butanoate metabolism: 3, 1
- Oxidative Phosphorylation: 3, 2
- Sterol Biosynthesis: 3, 0
- Fatty acid synthesis: 3, 0
- Anaplerotic Reactions: 3, 1
- NAD Metabolism: 3, 2
- Nucleotides and nucleic acids: 2, 1
- Tryptophan metabolism: 2, 2
- Alanine and Aspartate Metabolism: 2, 1
- Aromatic Compound degradation: 2, 0
- Nitrogen metabolism: 2, 1
- Glycerolipid Synthesis: 2, 1
- Wood Ljungadhl Pathway: 2, 0
- Purine metabolism: 2, 1
- Pyrimidine metabolism: 2, 1
- Folate biosynthesis: 2, 0
- Energy Metabolism: 2, 0
- Glycine and Serine Metabolism: 2, 1
- Tyrosine, Tryptophan, and Phenylalanine Metabolism: 2, 0
- Biomass and maintenance functions: 2, 3
- Amino Acid Metabolism: 2, 0
- Gluconeogenesis: 2, 0
- Glycine, serine, alanine, and threonine metabolism: 2, 1
- Vitamins and Cofactor Biosynthesis: 1, 0
- Stickland Reaction: 1, 0
- Sulfur metabolism: 1, 0
- ARG transport: 1, 0
- Threonine and Lysine Metabolism: 1, 0
- Nucleotides: 1, 0
- Terpenoid backbone biosynthesis: 1, 0
- Fatty Acid Metabolism: 1, 0
- Glycine, serine and threonine metabolism: 1, 0
- One carbon pool by folate: 1, 0
- Putative Transporters: 1, 0
- DGLU transport: 1, 0
- Glycerolipid metabolism: 1, 1
- Glyoxylate Metabolism: 1, 0
- Glyoxylate and dicarboxylate metabolism: 1, 0
- Polyprenyl Metabolism: 1, 0
- Nicotinate and nicotinamide metabolism: 1, 1
- Citric Acid Cycle: 1, 0
- TCA cycle: 1, 1
- Histidine metabolism: 1, 1

Biomass reaction Biomass reaction: 0.000215957 10-Formyltetrahydrofolate + 0.497466 L-Alanine + 0.000215957 S-Adenosyl-L-methionine + 0.286451 L-Arginine + 0.233442 L-Asparagine + 0.233442 L-Aspartate + 52.4155 ATP + 0.00504062 Calcium + 0.00504062 Chloride + 0.000557809 Coenzyme A + 9.68419e-05 Co2+ + 0.129292 CTP + 0.000686609 Cu2+ + 0.0886878 L-Cysteine + 0.0253397 DATP + 0.0261638 DCTP + 0.0261638 DGTP + 0.0253397 DTTP + 0.000215957 Flavin adenine dinucleotide oxidized + 0.00650293 Fe2+ + 0.00756142 Fe3+ + 0.254849 L-Glutamine + 0.254849 L-Glutamate + 0.59329 Glycine + 0.208303 GTP + 47.0666 H2O + 0.0917461 L-Histidine + 0.281354 L-Isoleucine + 0.189029 Potassium + 0.436303 L-Leucine + 0.332324 L-Lysine + 0.148832 L-Methionine + 0.00840103 Magnesium + 0.000215957 5,10-Methylenetetrahydrofolate + 0.000669178 Mn2+ + 9.68419e-05 Menaquinol 8 + 0.00177318 Nicotinamide adenine dinucleotide + 0.000432883 Nicotinamide adenine dinucleotide phosphate + 0.179414 L-Phenylalanine + 0.214074 L-Proline + 0.000215957 Pyridoxal 5'-phosphate + 0.000215957 Riboflavin + 0.208977 L-Serine + 0.004201 Sulfate + 0.000215957 5,6,7,8-Tetrahydrofolate + 0.000215957 Thiamine diphosphate + 0.245675 L-Threonine + 0.0550478 L-Tryptophan + 0.133541 L-Tyrosine + 0.0968419 Undecaprenyl-diphospho-N-acetylmuramoyl-(N-acetylglucosamine)-L-ala-D-glu-meso-2,6-diaminopimeloyl-D-ala-D-ala + 0.139553 UTP + 0.409798 L-Valine + 0.000330231 Zinc => 52.2462 ADP + 52.2462 H+ + 52.242 Phosphate + 0.749462 Diphosphate